One subsystem of HCC_2998_Zielinski_2017_core (PhysiCelldFBA/dfba_sbml_models), a genome-scale metabolic model of Homo sapiens: 7 reactions and 16 genes.
The model file names no subsystems; reactions are grouped by the subsystem or pathway that their identifiers have in BiGG, VMH, KEGG or MetaCyc, so a group may be only a fragment of its pathway.

reaction | equation | compartment | EC | gene rule | PMID
glucose transport (uniport) | D-Glucose [extracellular space] ⇌ D-Glucose [cytosol] | several | - | SLC2A7 or SLC2A8 or SLC2A9 or SLC2A9 or SLC2A10 or SLC2A11 or SLC2A12 or SLC2A2 or SLC2A1 or SLC2A3 or SLC2A4 or SLC2A6 or SLC2A14 | -
ornithine transport via diffusion (extracellular to cytosol) | Ornithine [extracellular space] ⇌ Ornithine [cytosol] | several | - | SLC7A1 or SLC7A2 or SLC7A3 | -
r0838 | Ammonium [cytosol] ⇌ Ammonium [mitochondrion] | several | - | HIBCH | -
MAL Lte | L-Malate [extracellular space] ⇌ L-Malate [cytosol] | several | - | - | -
2AOBUTtm | L-2-Amino-3-oxobutanoate [cytosol] ⇌ L-2-Amino-3-oxobutanoate [mitochondrion] | several | - | - | -
Kt | potassium [cytosol] → potassium [extracellular space] | several | - | - | -
R1coa_hs_ter | R group 1 Coenzyme A homo sapiens [cytosol] ⇌ R group 1 Coenzyme A homo sapiens [endoplasmic reticulum] | several | - | - | -

Genes: SLC2A7, SLC2A8, SLC2A9, SLC2A10, SLC2A11, SLC2A12, SLC2A2, SLC2A1, SLC2A3, SLC2A4, SLC2A6, SLC2A14, SLC7A1, SLC7A2, SLC7A3, HIBCH

Subsystem: Transport